Ribosome biogenesis in eukaryotes - Bdellovibrio sp. NC01
KEGG pathway bdc03008
Organism: Bdellovibrio sp. NC01 (Prokaryotes > Bacteria > Bdellovibrionota > Bdellovibrio)
Derived from the reference map by orthology, which does not show that the pathway is active here.
Class: Genetic Information Processing > Translation

Genes
- rnc (DOE51_09170): ribonuclease III [K03685; EC 3.1.26.3]
- DOE51_06085: oligoribonuclease [K13288; EC 3.1.-.-]
